SRR9219862.asm1 (Gibbons-Lab/2021_microbiome_course_data): Selenoamino acid metabolism
Organism: an organism or community that the file does not name
4 reactions and 7 genes.
The model file names no subsystems; reactions are grouped by the subsystem or pathway that their identifiers have in BiGG, VMH, KEGG or MetaCyc, so a group may be only a fragment of its pathway.

reaction | equation | compartment | EC | gene rule | PMID
Selenate adenylyltransferase | ATP + H+ + Selenate => Adenylylselenate + Diphosphate | cytosol | 2.7.7.4 | k141_1212_24 or (k141_1212_22 and k141_1212_23) | -
Adenylyl-selenate kinase | Adenylylselenate + ATP => 3'-Phosphoadenylylselenate + ADP + H+ | cytosol | 2.7.1.25 | k141_1212_24 or (k141_1212_22 and k141_1212_23) | -
O3-Acetyl-L-serine acetate-lyase (adding hydrogen sulfide), cytosol | O-Acetyl-L-serine + Selenide => Acetate + Selenocysteine | cytosol | 2.5.1.47 | k141_1080_155 or k141_1080_161 | -
Selenocysteine lyase (nadph) | NADPH + Selenocysteine => L-Alanine + NADP+ + Selenide | cytosol | - | k141_144_31 or k141_902_236 | -